One subsystem of AGORA2 Staphylococcus aureus A8819, a genome-scale metabolic model of Staphylococcus aureus A8819, version 2.01: 17 reactions and 16 genes.

1. ATP phosphoribosyltransferase, EC 2.4.2.17
   ATP + 5-Phospho-alpha-D-ribose 1-diphosphate → Diphosphate + 1-(5-Phosphoribosyl)-ATP  (cytosol)
   Genes: 553580.3.1976_2.peg

2. phosphoribosyl-ATP pyrophosphatase, EC 3.6.1.31
   H2O + 1-(5-Phosphoribosyl)-ATP → H+ + Diphosphate + 1-(5-Phosphoribosyl)-AMP  (cytosol)
   Genes: 553580.3.1968_5_4.peg

3. phosphoribosyl-AMP cyclohydrolase, EC 3.5.4.19
   H2O + 1-(5-Phosphoribosyl)-AMP → 1-(5-Phosphoribosyl)-5-[(5-phosphoribosylamino)methylideneamino]imidazole-4-carboxamide  (cytosol)
   Genes: 553580.3.1968_5_4.peg

4. 1-(5-phosphoribosyl)-5-[(5-phosphoribosylamino)methylideneamino)imidazole-4-carboxamide isomerase, EC 5.3.1.16
   1-(5-Phosphoribosyl)-5-[(5-phosphoribosylamino)methylideneamino]imidazole-4-carboxamide ⇌ 5-[(5-phospho-1-deoxyribulos-1-ylamino)methylideneamino]-1-(5-phosphoribosyl)imidazole-4-carboxamide  (cytosol)
   Genes: 553580.3.1970_6.peg

5. Imidazole-glycerol-3-phosphate synthase, EC 2.4.2.-
   L-glutamine + 5-[(5-phospho-1-deoxyribulos-1-ylamino)methylideneamino]-1-(5-phosphoribosyl)imidazole-4-carboxamide → 5-Amino-1-(5-Phospho-D-ribosyl)imidazole-4-carboxamide + D-erythro-1-(Imidazol-4-yl)glycerol 3-phosphate + L-glutamate + H+  (cytosol)
   Genes: 553580.3.1971_7.peg

6. imidazoleglycerol-phosphate dehydratase, EC 4.2.1.19
   D-erythro-1-(Imidazol-4-yl)glycerol 3-phosphate → H2O + 3-(Imidazol-4-yl)-2-oxopropyl phosphate  (cytosol)
   Genes: 553580.3.1972_8.peg

7. Histidinol-phosphate aminotransferase (EC 2.6.1.9)
   2-Oxoglutarate + L-Histidinol phosphate ⇌ L-glutamate + 3-(Imidazol-4-yl)-2-oxopropyl phosphate  (cytosol)
   Genes: SMAG_RS14390 and SMAG_RS12565

8. histidinol-phosphatase, EC 3.1.3.15
   H2O + L-Histidinol phosphate → L-Histidinol + phosphate  (cytosol)

9. histidinol dehydrogenase, EC 1.1.1.23
   H2O + L-Histidinol + 2 NAD+ → 3 H+ + L-histidine + 2 NADH  (cytosol)
   Genes: 553580.3.1974_15.peg

10. Histidase, EC 4.3.1.3
   L-histidine → Ammonium + Urocanate  (cytosol)
   Genes: SMAG_RS14605

11. Urocanase, EC 4.2.1.49
   H2O + Urocanate → 4-Imidazolone-5-propanoate  (cytosol)
   Genes: SMAG_RS05620

12. Imidazolonepropionase, EC 3.5.2.7
   4-Imidazolone-5-propanoate + H2O → N-Formimidoyl-L-glutamate + H+  (cytosol)
   Genes: SMAG_RS05615

13. formimidoylglutamase, EC 3.5.3.8
   N-Formimidoyl-L-glutamate + H2O + H+ → Formamide + L-glutamate  (cytosol)
   Genes: SMAG_RS05635

14. L-histidinol:NAD+ oxidoreductase
   L-Histidinol + NAD+ ⇌ H+ + L-Histidinal + NADH  (cytosol)
   Genes: SMAG_RS14395

15. L-histidinal:NAD+ oxidoreductase
   H2O + L-Histidinal + NAD+ → 2 H+ + L-histidine + NADH  (cytosol)
   Genes: SMAG_RS14395

16. Imidazole Acetaldeyde Dehydrogenase, EC 1.2.1.3
   H2O + imidazole-4-acetaldehyde + NAD+ → 2 H+ + imidazol-4-ylacetate + NADH  (cytosol)
   Genes: SMAG_RS15465 or SMAG_RS16680

17. iad[c] amidohydrolase, EC 3.5.1.4
   H2O + Indole-3-acetamide → indole-3-acetate + Ammonium  (cytosol)
   Genes: SMAG_RS16860

Genes: 553580.3.1976_2.peg, SMAG_RS05635, SMAG_RS14605, 553580.3.1974_15.peg, SMAG_RS14395, SMAG_RS14390, SMAG_RS12565, 553580.3.1971_7.peg, 553580.3.1972_8.peg, SMAG_RS15465, SMAG_RS16680, SMAG_RS16860, SMAG_RS05615, 553580.3.1968_5_4.peg, 553580.3.1970_6.peg, SMAG_RS05620

Subsystem: Histidine metabolism